# De Novo Triacylglycerol Biosynthesis TG(18:1(9Z)/15:0/22:5(4Z,7Z,10Z,13Z,16Z)) (SMP0022161, PW023036)

Organism: Homo sapiens
Category: Metabolic

## Summary
A triglyceride (TG, triacylglycerol, TAG, or triacylglyceride) is an ester derived from glycerol and three fatty acids. Triglycerides are the main constituents of body fat in humans and other animals, as well as vegetable fat. They are also present in the blood to enable the bidirectional transference of adipose fat and blood glucose from the liver, and are a major component of human skin oils. (Wikipedia) De novo biosynthesis of triglycerides is also known as the phosphatidic acid pathway, and it is mainly associated with the liver and adipose tissue. All membrane-localized enzymes are coloured dark green in the image. First, dihydroxyacetone phosphate (or glycerone phosphate) from glycolysis is used by the cytosolic enzyme glycerol-3-phosphate dehydrogenase [NAD(+)] to synthesize sn-glycerol 3-phosphate. Second, the mitochondrial outer membrane enzyme glycerol-3-phosphate acyltransferase esterifies an acyl-group to the sn-1 position of sn-glycerol 3-phosphate to form 1-acyl-sn-glycerol 3-phosphate (lysophosphatidic acid or LPA). The next three steps are localized to the endoplasmic reticulum membrane. The enzyme 1-acyl-sn-glycerol-3-phosphate acyltransferase converts LPA into phosphatidic acid (1,2-diacyl-sn-glycerol 3-phosphate) by esterifying an acyl-group to the sn-2 position of the glycerol backbone. Next, magnesium-dependent phosphatidate phosphatase catalyzes the conversion of phosphatidic acid into diacylglycerol. Last, the enzyme diacylglycerol O-acyltransferase synthesizes triacylglycerol from diacylglycerol and a fatty acyl-CoA.

## Steps
1. NADH + Dihydroxyacetone phosphate + Hydrogen Ion => NAD + Glycerol 3-phosphate; enzyme: Glycerol-3-phosphate dehydrogenase [NAD(+)], cytoplasmic (GPD1)
2. Oleoyl-CoA + Glycerol 3-phosphate => Coenzyme A + LPA(18:1(9Z)/0:0); enzyme: Glycerol-3-phosphate acyltransferase 1, mitochondrial (GPAM)
3. LPA(18:1(9Z)/0:0) + Pentadecanoyl-CoA => Coenzyme A + PA(18:1(9Z)/15:0); enzyme: 1-acyl-sn-glycerol-3-phosphate acyltransferase alpha (AGPAT1)
4. PA(18:1(9Z)/15:0) + Water => DG(18:1(9Z)/15:0/0:0) + Phosphate; enzyme: Phosphatidate phosphatase LPIN1 (LPIN1)
5. Osbondoyl-CoA + DG(18:1(9Z)/15:0/0:0) => Coenzyme A + TG(18:1(9Z)/15:0/22:5(4Z,7Z,10Z,13Z,16Z)); enzyme: Diacylglycerol O-acyltransferase 1 (DGAT1)

## Linked pathways
Glycolysis via Dihydroxyacetone phosphate

## Proteins
Glycerol-3-phosphate acyltransferase 1, mitochondrial (GPAM, Q9HCL2); Glycerol-3-phosphate dehydrogenase [NAD(+)], cytoplasmic (GPD1, P21695); 1-acyl-sn-glycerol-3-phosphate acyltransferase alpha (AGPAT1, Q99943); Diacylglycerol O-acyltransferase 1 (DGAT1, O75907); Phosphatidate phosphatase LPIN1 (LPIN1, Q14693)

## Metabolites
Coenzyme A; DG(18:1(9Z)/15:0/0:0); Dihydroxyacetone phosphate; Glycerol 3-phosphate; Hydrogen Ion; LPA(18:1(9Z)/0:0); NAD; NADH; Oleoyl-CoA; Osbondoyl-CoA; PA(18:1(9Z)/15:0); Pentadecanoyl-CoA; Phosphate; TG(18:1(9Z)/15:0/22:5(4Z,7Z,10Z,13Z,16Z)); Water

## References
PMID 18238778, PMID 21873652, PMID 16214399, PMID 8944226, PMID 24549054, PMID 7772607, PMID 14702039, PMID 17974005